Pathway: Metabolic pathways - Cobetia marina (part 6 of 8)
KEGG pathway cmai01100
Organism: Cobetia marina (Prokaryotes > Bacteria > other Gammaproteobacteria > Cobetia)
Derived from the reference map by orthology, which does not show that the pathway is active here.

## Further reactions
- CoA <=> Acyl-carrier protein. CoA + Apo-[acyl-carrier protein] <=> Adenosine 3',5'-bisphosphate + Acyl-carrier protein (R01625, EC 2.7.8.7, 2.7.8.-). Catalysed by holo-[acyl-carrier protein] synthase: BFX80_12500; 4'-phosphopantetheinyl transferase: BFX80_03700.
- Acyl-carrier protein <=> Pantetheine 4'-phosphate. Acyl-carrier protein + H2O <=> Pantetheine 4'-phosphate + Apo-[acyl-carrier protein] (R01623, EC 3.1.4.14). Catalysed by acyl carrier protein phosphodiesterase: BFX80_09505.
- Pantetheine 4'-phosphate <=> Dephospho-CoA. Dephospho-CoA + H2O <=> Pantetheine 4'-phosphate + AMP (R03036, EC 3.6.1.9). Catalysed by nucleoside triphosphate diphosphatase: BFX80_12475.
- Acetyl-CoA <=> Malonyl-CoA. Malonyl-CoA <=> Acetyl-CoA + CO2 (R00233, EC 4.1.1.9). Catalysed by malonyl-CoA decarboxylase: BFX80_08335.
- Acetoacetyl-CoA <=> Acetoacetate. Succinyl-CoA + Acetoacetate <=> Succinate + Acetoacetyl-CoA (R00410, EC 2.8.3.5). Catalysed by 3-oxoacid CoA-transferase subunit A: BFX80_11345; 3-oxoacid CoA-transferase subunit B: BFX80_11350.
- (S)-3-Hydroxybutanoyl-CoA <=> (R)-3-Hydroxybutanoyl-CoA (R03276, EC 5.1.2.3). Catalysed by 3-hydroxyacyl-CoA dehydrogenase / enoyl-CoA hydratase / 3-hydroxybutyryl-CoA epimerase / enoyl-CoA isomerase: BFX80_14165.
- (R)-3-Hydroxybutanoyl-CoA <=> Poly-beta-hydroxybutyrate. n (R)-3-Hydroxybutanoyl-CoA <=> Poly-beta-hydroxybutyrate + n CoA (R04254, EC 2.3.1.304). Catalysed by poly[(R)-3-hydroxyalkanoate] polymerase subunit PhaC: BFX80_07630, BFX80_12110.
- Crotonoyl-CoA <=> Butanoyl-CoA. Butanoyl-CoA + NAD+ <=> Crotonoyl-CoA + NADH + H+ (R01171, EC 1.3.1.44). Catalysed by enoyl-[acyl-carrier protein] reductase / trans-2-enoyl-CoA reductase (NAD+): BFX80_02885.
- 3-Oxopropanoate <=> beta-Alanine. L-Alanine + 3-Oxopropanoate <=> Pyruvate + beta-Alanine (R00907, EC 2.6.1.18). Catalysed by beta-alanine--pyruvate transaminase: BFX80_10345.
- 3-Oxopropanoate <=> beta-Alanine. beta-Alanine + 2-Oxoglutarate <=> 3-Oxopropanoate + L-Glutamate (R00908, EC 2.6.1.19). Catalysed by 4-aminobutyrate aminotransferase / (S)-3-amino-2-methylpropionate transaminase / 5-aminovalerate transaminase: BFX80_08380.
- Propanoyl-CoA <=> Propanoyl phosphate. Propanoyl-CoA + Orthophosphate <=> Propanoyl phosphate + CoA (R00921, EC 2.3.1.8). Catalysed by phosphate acetyltransferase: BFX80_04540, BFX80_07620.
- Methylmalonate <=> (R)-Methylmalonyl-CoA. Methylmalonate + CoA + ATP <=> (R)-Methylmalonyl-CoA + AMP + Diphosphate (R03383, EC 6.2.1.-). Catalysed by malonyl-CoA/methylmalonyl-CoA synthetase: BFX80_08330.
- Propanoyl-CoA <=> 2-Methylacetoacetyl-CoA. Propanoyl-CoA + Acetyl-CoA <=> CoA + 2-Methylacetoacetyl-CoA (R00927, EC 2.3.1.16). Catalysed by acetyl-CoA acyltransferase: fadA.
- Propanoyl-CoA <=> Enzyme N6-(S-propyldihydrolipoyl)lysine. Propanoyl-CoA + Enzyme N6-(dihydrolipoyl)lysine <=> CoA + Enzyme N6-(S-propyldihydrolipoyl)lysine (R10998, EC 2.3.1.168). Catalysed by 2-oxoisovalerate dehydrogenase E2 component (dihydrolipoyl transacylase): BFX80_09265.
- 2,5-Dichloro-4-oxohex-2-enedioate <=> 2,5-Dichloro-carboxymethylenebut-2-en-4-olide. 2,5-Dichloro-carboxymethylenebut-2-en-4-olide + H2O <=> 2,5-Dichloro-4-oxohex-2-enedioate (R06835, EC 3.1.1.45). Catalysed by carboxymethylenebutenolidase: BFX80_06170.
- Fumarate <=> L-Aspartate. L-Aspartate <=> Fumarate + Ammonia (R00490, EC 4.3.1.1). Catalysed by aspartate ammonia-lyase: BFX80_09255.
- L-Glutamate <=> L-Glutamine. L-Glutamine + H2O <=> L-Glutamate + Ammonia (R00256, EC 3.5.1.2, 6.3.5.5). Catalysed by glutaminase: BFX80_13140; carbamoyl-phosphate synthase large subunit: BFX80_16505; carbamoyl-phosphate synthase small subunit: BFX80_16510.
- 2-Oxoglutaramate <=> 2-Oxoglutarate. 2-Oxoglutaramate + H2O <=> 2-Oxoglutarate + Ammonia (R00269, EC 3.5.1.3). Catalysed by omega-amidase: BFX80_11110.
- L-Glutamate <=> D-Glutamate (R00260, EC 5.1.1.3). Catalysed by glutamate racemase: BFX80_03200.
- 2-Oxoglutarate <=> L-Glutamate. 2 L-Glutamate + NADP+ <=> L-Glutamine + 2-Oxoglutarate + NADPH + H+ (R00114, EC 1.4.1.13). Catalysed by glutamate synthase (NADPH) large chain: BFX80_01890; glutamate synthase (NADPH) small chain: BFX80_01895.
- L-Glutamate <=> (S)-1-Pyrroline-5-carboxylate. (S)-1-Pyrroline-5-carboxylate + NAD+ + 2 H2O <=> L-Glutamate + NADH + H+ (R00707, EC 1.2.1.88). Catalysed by RHH-type transcriptional regulator, proline utilization regulon repressor / proline dehydrogenase / delta 1-pyrroline-5-carboxylate dehydrogenase: BFX80_11630.
- 2-Oxoglutarate <=> L-Glutamate. L-Glutamate + NAD+ + H2O <=> 2-Oxoglutarate + Ammonia + NADH + H+ (R00243, EC 1.4.1.2). Catalysed by glutamate dehydrogenase: BFX80_03210.
- Glyoxylate <=> Glycolate. Glycolate + NADP+ <=> Glyoxylate + NADPH + H+ (R00465, EC 1.1.1.79). Catalysed by glyoxylate/hydroxypyruvate reductase: BFX80_03180, BFX80_10100.
- (4R)-4-Hydroxy-2-oxoglutarate <=> L-erythro-4-Hydroxyglutamate. L-erythro-4-Hydroxyglutamate + 2-Oxoglutarate <=> (4R)-4-Hydroxy-2-oxoglutarate + L-Glutamate (R05052, EC 2.6.1.1). Catalysed by aspartate aminotransferase: BFX80_10990; aspartate aminotransferase: BFX80_04995.
- L-erythro-4-Hydroxyglutamate <=> L-1-Pyrroline-3-hydroxy-5-carboxylate. L-1-Pyrroline-3-hydroxy-5-carboxylate + NAD+ + 2 H2O <=> L-erythro-4-Hydroxyglutamate + NADH + H+ (R04444, EC 1.2.1.88). Catalysed by RHH-type transcriptional regulator, proline utilization regulon repressor / proline dehydrogenase / delta 1-pyrroline-5-carboxylate dehydrogenase: BFX80_11630.
- L-erythro-4-Hydroxyglutamate <=> L-1-Pyrroline-3-hydroxy-5-carboxylate. L-1-Pyrroline-3-hydroxy-5-carboxylate + NADP+ + 2 H2O <=> L-erythro-4-Hydroxyglutamate + NADPH + H+ (R04445, EC 1.2.1.88). Catalysed by RHH-type transcriptional regulator, proline utilization regulon repressor / proline dehydrogenase / delta 1-pyrroline-5-carboxylate dehydrogenase: BFX80_11630.
- L-erythro-4-Hydroxyglutamate <=> L-4-Hydroxyglutamate semialdehyde. L-erythro-4-Hydroxyglutamate + NADH + H+ <=> L-4-Hydroxyglutamate semialdehyde + NAD+ + H2O (R05051, EC 1.2.1.88). Catalysed by RHH-type transcriptional regulator, proline utilization regulon repressor / proline dehydrogenase / delta 1-pyrroline-5-carboxylate dehydrogenase: BFX80_11630.
- Glyoxylate <=> Glycolate. Glycolate + Acceptor <=> Glyoxylate + Reduced acceptor (R00476, EC 1.1.99.14). Catalysed by glycolate dehydrogenase FAD-linked subunit: BFX80_11480; glycolate dehydrogenase FAD-binding subunit: BFX80_11485; glycolate dehydrogenase iron-sulfur subunit: BFX80_11490.
- Glycolaldehyde <=> Glycolate. Glycolaldehyde + NAD+ + H2O <=> Glycolate + NADH + H+ (R01333, EC 1.2.1.21). Catalysed by lactaldehyde dehydrogenase / glycolaldehyde dehydrogenase: BFX80_10605.
- Glycine <=> L-2-Amino-3-oxobutanoic acid. Acetyl-CoA + Glycine <=> CoA + L-2-Amino-3-oxobutanoic acid (R00371, EC 2.3.1.29). Catalysed by glycine C-acetyltransferase: BFX80_07030.
- Glycine <=> L-Threonine. L-Threonine <=> Glycine + Acetaldehyde (R00751, EC 4.1.2.48). Catalysed by threonine aldolase: BFX80_15650.
- L-Threonine <=> L-2-Amino-3-oxobutanoic acid. L-Threonine + NAD+ <=> L-2-Amino-3-oxobutanoic acid + NADH + H+ (R01465, EC 1.1.1.103). Catalysed by threonine 3-dehydrogenase: BFX80_07025.
- alpha-Aminopropiononitrile <=> Alanine. alpha-Aminopropiononitrile + 2 H2O <=> Alanine + Ammonia (R03542, EC 3.5.5.1). Catalysed by nitrilase: BFX80_16040.
- gamma-Amino-gamma-cyanobutanoate <=> Glutamate. gamma-Amino-gamma-cyanobutanoate + 2 H2O <=> Glutamate + Ammonia (R01887, EC 3.5.5.1). Catalysed by nitrilase: BFX80_16040.
- L-Aspartate <=> D-Aspartate (R00491, EC 5.1.1.13). Catalysed by aspartate racemase: BFX80_11090.
- Pyruvate <=> (S)-Lactate. (S)-Lactate + 2 Ferricytochrome c <=> Pyruvate + 2 Ferrocytochrome c + 2 H+ (R00196, EC 1.1.2.3). Catalysed by L-lactate dehydrogenase (cytochrome): lldD (BFX80_10120).
- Acetate <=> Acetyl adenylate. ATP + Acetate <=> Diphosphate + Acetyl adenylate (R00316, EC 6.2.1.1). Catalysed by acetyl-CoA synthetase: BFX80_02550, BFX80_14360.
- Acetyl adenylate <=> Acetyl-CoA. Acetyl adenylate + CoA <=> AMP + Acetyl-CoA (R00236, EC 6.2.1.1). Catalysed by acetyl-CoA synthetase: BFX80_02550, BFX80_14360.
- Acetaldehyde <=> Acetate. Acetaldehyde + NAD+ + H2O <=> Acetate + NADH + H+ (R00710, EC 1.2.1.3). Catalysed by aldehyde dehydrogenase (NAD+): BFX80_06960, BFX80_09920, BFX80_10625.
- Acetaldehyde <=> Acetate. Acetaldehyde + NADP+ + H2O <=> Acetate + NADPH + H+ (R00711, EC 1.2.1.-). Catalysed by aldehyde dehydrogenase: BFX80_14710.
- Methylglyoxal <=> Pyruvate. Methylglyoxal + NAD+ + H2O <=> Pyruvate + NADH + H+ (R00203, EC 1.2.1.22). Catalysed by lactaldehyde dehydrogenase / glycolaldehyde dehydrogenase: BFX80_10605.
- Pyruvate <=> Acetyl-CoA. Pyruvate + CoA + NAD+ <=> Acetyl-CoA + CO2 + NADH + H+ (R00209, EC 1.2.1.104). Catalysed by pyruvate dehydrogenase E1 component: BFX80_02495; dihydrolipoyl dehydrogenase: BFX80_11455, BFX80_14570; pyruvate dehydrogenase E2 component (dihydrolipoyllysine-residue acetyltransferase): BFX80_02500.
- Pyruvate <=> (R)-Lactate. (R)-Lactate + Acceptor <=> Pyruvate + Reduced acceptor (R00297, EC 1.1.99.6). Catalysed by D-lactate dehydrogenase: BFX80_00480.
- Pyruvate <=> L-Cysteine. L-Cysteine + H2O <=> Hydrogen sulfide + Pyruvate + Ammonia (R00782, EC 4.4.1.13). Catalysed by cysteine-S-conjugate beta-lyase: BFX80_01190.
- L-Cystine <=> Thiocysteine. L-Cystine + H2O <=> Pyruvate + Ammonia + Thiocysteine (R02408, EC 4.4.1.13). Catalysed by cysteine-S-conjugate beta-lyase: BFX80_01190.
- L-Cysteate <=> 3-Sulfopyruvate. L-Cysteate + 2-Oxoglutarate <=> 3-Sulfopyruvate + L-Glutamate (R02433, EC 2.6.1.1). Catalysed by aspartate aminotransferase: BFX80_10990; aspartate aminotransferase: BFX80_04995.
- D-Alanine <=> D-Alanyl-D-alanine. ATP + 2 D-Alanine <=> ADP + Orthophosphate + D-Alanyl-D-alanine (R01150, EC 6.3.2.4). Catalysed by D-alanine-D-alanine ligase: BFX80_13490.
- Pyruvate <=> Mercaptopyruvate. Mercaptopyruvate + Thioredoxin <=> Hydrogen sulfide + Pyruvate + Thioredoxin disulfide (R03105, EC 2.8.1.2). Catalysed by thiosulfate/3-mercaptopyruvate sulfurtransferase: BFX80_05785, BFX80_12635.
- Pyruvate <=> Acetate. Pyruvate + Ubiquinone + H2O <=> Acetate + Ubiquinol + CO2 (R03145, EC 1.2.5.1). Catalysed by pyruvate dehydrogenase (quinone): BFX80_06540.
- 3-Sulfinylpyruvate <=> 3-Sulfino-L-alanine. 3-Sulfino-L-alanine + 2-Oxoglutarate <=> 3-Sulfinylpyruvate + L-Glutamate (R02619, EC 2.6.1.1). Catalysed by aspartate aminotransferase: BFX80_10990; aspartate aminotransferase: BFX80_04995.
- L-Cysteine + [Enzyme]-cysteine <=> [Enzyme]-S-sulfanylcysteine. [Enzyme]-cysteine + L-Cysteine <=> [Enzyme]-S-sulfanylcysteine + L-Alanine (R07460, EC 2.8.1.7). Catalysed by cysteine desulfurase: BFX80_02755.
- Sulfoacetaldehyde <=> Acetyl phosphate. Sulfoacetaldehyde + Orthophosphate <=> Acetyl phosphate + Sulfite (R05651, EC 2.3.3.15). Catalysed by sulfoacetaldehyde acetyltransferase: BFX80_04535.
- Taurine <=> Sulfoacetaldehyde. Taurine + H2O + 2 Ferricytochrome c <=> Sulfoacetaldehyde + Ammonia + 2 Ferrocytochrome c + 2 H+ (R01685, EC 1.4.2.-). Catalysed by taurine dehydrogenase small subunit: BFX80_06520; taurine dehydrogenase large subunit: BFX80_04575.
- Mercaptopyruvate <=> L-Cysteine. L-Cysteine + 2-Oxoglutarate <=> Mercaptopyruvate + Glutamate (R00896, EC 2.6.1.1). Catalysed by aspartate aminotransferase: BFX80_10990; aspartate aminotransferase: BFX80_04995.
- Methylglyoxal <=> Hydroxyacetone. Methylglyoxal + NADPH + H+ <=> Hydroxyacetone + NADP+ (R02528, EC 1.1.1.-). Catalysed by NADP-dependent alcohol dehydrogenase: BFX80_04935.
- Phosphoenolpyruvate <=> Pyruvate. Nucleoside triphosphate + Pyruvate <=> NDP + Phosphoenolpyruvate (R02320, EC 2.7.1.40). Catalysed by pyruvate kinase: BFX80_12930.
- Oxaloacetate <=> L-Aspartate. L-Aspartate + H2O + Oxygen <=> Oxaloacetate + Ammonia + Hydrogen peroxide (R00357, EC 1.4.3.16). Catalysed by L-aspartate oxidase: BFX80_05200.
- Oxaloacetate <=> Pyruvate. Oxaloacetate + 2 Sodium cation <=> Pyruvate + CO2 + 2 Sodium cation (R12212, EC 7.2.4.2). Catalysed by oxaloacetate decarboxylase (Na+ extruding) subunit alpha: BFX80_01985; oxaloacetate decarboxylase (Na+ extruding) subunit gamma: BFX80_01980; carboxybiotin decarboxylase: BFX80_01990.
- Glyoxylate <=> Glycolate. Glycolate + NAD+ <=> Glyoxylate + NADH + H+ (R00717, EC 1.1.1.29). Catalysed by glycerate dehydrogenase: BFX80_09225.
- 2-Oxoglutarate <=> Succinyl-CoA. 2-Oxoglutarate + CoA + NAD+ <=> Succinyl-CoA + CO2 + NADH + H+ (R08549, EC 1.2.1.105). Catalysed by 2-oxoglutarate dehydrogenase E1 component: BFX80_14580; dihydrolipoyl dehydrogenase: BFX80_11455, BFX80_14570; 2-oxoglutarate dehydrogenase E2 component (dihydrolipoamide succinyltransferase): BFX80_14575.
- D-Glutamate <=> D-Glutamine. D-Glutamine + H2O <=> D-Glutamate + Ammonia (R01579, EC 3.5.1.2). Catalysed by glutaminase: BFX80_13140.
- 5'-S-Methyl-5'-thioinosine <=> S-Methyl-5-thio-D-ribose 1-phosphate. 5'-S-Methyl-5'-thioinosine + Orthophosphate <=> Hypoxanthine + S-Methyl-5-thio-D-ribose 1-phosphate (R09668, EC 2.4.2.44). Catalysed by 5'-methylthioinosine phosphorylase: BFX80_12880.
- Succinate semialdehyde <=> 2,4-Dihydroxyhept-2-enedioate. Succinate semialdehyde + Pyruvate <=> 2,4-Dihydroxyhept-2-enedioate (R01647, EC 4.1.2.52). Catalysed by 4-hydroxy-2-oxoheptanedioate aldolase: BFX80_10810.
- 2-Methylprop-2-enoyl-CoA <=> (S)-3-Hydroxyisobutyryl-CoA. 2-Methylprop-2-enoyl-CoA + H2O <=> (S)-3-Hydroxyisobutyryl-CoA (R04224, EC 4.2.1.17). Catalysed by 3-hydroxyacyl-CoA dehydrogenase / enoyl-CoA hydratase / 3-hydroxybutyryl-CoA epimerase / enoyl-CoA isomerase: BFX80_14165.
- (S)-3-Hydroxyisobutyrate <=> (S)-Methylmalonate semialdehyde. (S)-3-Hydroxyisobutyrate + NAD+ <=> (S)-Methylmalonate semialdehyde + NADH + H+ (R05066, EC 1.1.1.31). Catalysed by 3-hydroxyisobutyrate dehydrogenase: BFX80_04775, BFX80_06965, BFX80_08110, BFX80_10630.
- (S)-Methylmalonate semialdehyde <=> Propanoyl-CoA. (S)-Methylmalonate semialdehyde + CoA + NAD+ <=> Propanoyl-CoA + CO2 + NADH + H+ (R00935, EC 1.2.1.27). Catalysed by malonate-semialdehyde dehydrogenase (acetylating) / methylmalonate-semialdehyde dehydrogenase: BFX80_04755, BFX80_06760, BFX80_10350, BFX80_10765.
- (S)-Methylmalonate semialdehyde <=> Methylmalonate. (S)-Methylmalonate semialdehyde + NAD+ + H2O <=> Methylmalonate + NADH + H+ (R03869, EC 1.2.1.3). Catalysed by aldehyde dehydrogenase (NAD+): BFX80_06960, BFX80_09920, BFX80_10625.
- (S)-Methylmalonate semialdehyde <=> L-3-Aminoisobutanoate. L-Alanine + (S)-Methylmalonate semialdehyde <=> Pyruvate + L-3-Aminoisobutanoate (R04187, EC 2.6.1.18). Catalysed by beta-alanine--pyruvate transaminase: BFX80_10345.
- (S)-Methylmalonate semialdehyde <=> L-3-Aminoisobutanoate. L-3-Aminoisobutanoate + 2-Oxoglutarate <=> (S)-Methylmalonate semialdehyde + L-Glutamate (R04188, EC 2.6.1.22). Catalysed by 4-aminobutyrate aminotransferase / (S)-3-amino-2-methylpropionate transaminase / 5-aminovalerate transaminase: BFX80_08380.
- 2-Methylpropanoyl-CoA <=> [Dihydrolipoyllysine-residue (2-methylpropanoyl)transferase] S-(2-methylpropanoyl)dihydrolipoyllysine. 2-Methylpropanoyl-CoA + Enzyme N6-(dihydrolipoyl)lysine <=> CoA + [Dihydrolipoyllysine-residue (2-methylpropanoyl)transferase] S-(2-methylpropanoyl)dihydrolipoyllysine (R02662, EC 2.3.1.168). Catalysed by 2-oxoisovalerate dehydrogenase E2 component (dihydrolipoyl transacylase): BFX80_09265.
- (9Z,12Z,15Z)-Octadecatrienoic acid <=> Phosphatidylcholine. Phosphatidylcholine + H2O <=> 1-Acyl-sn-glycero-3-phosphocholine + (9Z,12Z,15Z)-Octadecatrienoic acid (R07859, EC 3.1.1.4). Catalysed by phospholipase A1/A2: BFX80_03410.
- (9Z,12Z,15Z)-Octadecatrienoic acid <=> Phosphatidylcholine. Phosphatidylcholine + H2O <=> 2-Acyl-sn-glycero-3-phosphocholine + (9Z,12Z,15Z)-Octadecatrienoic acid (R07860, EC 3.1.1.32). Catalysed by phospholipase A1/A2: BFX80_03410.
- D-Phenylalanine <=> Phenylpyruvate. D-Phenylalanine + H2O + Quinone <=> Phenylpyruvate + Ammonia + Hydroquinone (R01374, EC 1.4.5.1). Catalysed by D-amino-acid dehydrogenase: BFX80_04980, BFX80_13920.
- Phenylpyruvate <=> 2-Hydroxyphenylacetate. Phenylpyruvate + Oxygen <=> 2-Hydroxyphenylacetate + CO2 (R01372, EC 1.13.11.27). Catalysed by 4-hydroxyphenylpyruvate dioxygenase: BFX80_05060.
- 2-Phenylacetamide <=> Phenylacetic acid. 2-Phenylacetamide + H2O <=> Phenylacetic acid + Ammonia (R02540, EC 3.5.1.4). Catalysed by amidase: BFX80_09535.
- L-Phenylalanine <=> L-Tyrosine. Tetrahydrobiopterin + L-Phenylalanine + Oxygen <=> Dihydrobiopterin + L-Tyrosine + H2O (R01795, EC 1.14.16.1). Catalysed by phenylalanine-4-hydroxylase: BFX80_05005.
- Itaconate <=> Itaconyl-CoA. ATP + Itaconate + CoA <=> ADP + Orthophosphate + Itaconyl-CoA (R02404, EC 6.2.1.5). Catalysed by succinyl-CoA synthetase alpha subunit: BFX80_14560; succinyl-CoA synthetase beta subunit: BFX80_14565.
- Glycerone phosphate <=> Methylglyoxal. Glycerone phosphate <=> Methylglyoxal + Orthophosphate (R01016, EC 4.2.3.3). Catalysed by methylglyoxal synthase: BFX80_12935.
- 2-Deoxy-5-keto-D-gluconic acid 6-phosphate <=> 2-Deoxy-5-keto-D-gluconic acid. 2-Deoxy-5-keto-D-gluconic acid + ATP <=> 2-Deoxy-5-keto-D-gluconic acid 6-phosphate + ADP (R05661, EC 2.7.1.92). Catalysed by 5-dehydro-2-deoxygluconokinase: BFX80_10750.
- D-Fructose 6-phosphate <=> D-Fructose 1,6-bisphosphate. Diphosphate + D-Fructose 6-phosphate <=> Orthophosphate + D-Fructose 1,6-bisphosphate (R00764, EC 2.7.1.90). Catalysed by ATP-dependent phosphofructokinase / diphosphate-dependent phosphofructokinase: BFX80_13070.
- GTP <=> GMP. GTP + H2O <=> GMP + Diphosphate (R00426, EC 3.6.1.9). Catalysed by nucleoside triphosphate diphosphatase: BFX80_12475.
- GTP <=> Guanosine 3'-diphosphate 5'-triphosphate. ATP + GTP <=> AMP + Guanosine 3'-diphosphate 5'-triphosphate (R00429, EC 2.7.6.5). Catalysed by GTP pyrophosphokinase: relA (BFX80_12480); GTP diphosphokinase / guanosine-3',5'-bis(diphosphate) 3'-diphosphatase: BFX80_00200.
- Guanosine 3'-diphosphate 5'-triphosphate <=> Guanosine 3',5'-bis(diphosphate). Guanosine 3'-diphosphate 5'-triphosphate + H2O <=> Guanosine 3',5'-bis(diphosphate) + Orthophosphate (R03409, EC 3.6.1.11, 3.6.1.40). Catalysed by exopolyphosphatase / guanosine-5'-triphosphate,3'-diphosphate pyrophosphatase: BFX80_01705.
- Guanosine 3',5'-bis(diphosphate) <=> GDP. Guanosine 3',5'-bis(diphosphate) + H2O <=> GDP + Diphosphate (R00336, EC 3.1.7.2). Catalysed by GTP diphosphokinase / guanosine-3',5'-bis(diphosphate) 3'-diphosphatase: BFX80_00200.
- GDP <=> GTP. GTP + Pyruvate <=> GDP + Phosphoenolpyruvate (R00430, EC 2.7.1.40). Catalysed by pyruvate kinase: BFX80_12930.
- Guanine <=> GMP. GMP + Diphosphate <=> Guanine + 5-Phospho-alpha-D-ribose 1-diphosphate (R01229, EC 2.4.2.22, 2.4.2.8). Catalysed by hypoxanthine phosphoribosyltransferase: BFX80_12885; xanthine phosphoribosyltransferase: BFX80_05305.
- Xanthine <=> Xanthosine 5'-phosphate. Xanthosine 5'-phosphate + Diphosphate <=> Xanthine + 5-Phospho-alpha-D-ribose 1-diphosphate (R02142, EC 2.4.2.22, 2.4.2.8). Catalysed by hypoxanthine phosphoribosyltransferase: BFX80_12885; xanthine phosphoribosyltransferase: BFX80_05305.
- Xanthosine 5'-phosphate <=> Xanthosine. Xanthosine 5'-phosphate + H2O <=> Xanthosine + Orthophosphate (R02719, EC 3.1.3.5). Catalysed by 5'/3'-nucleotidase: BFX80_04150; 5'-nucleotidase / UDP-sugar diphosphatase: ushA.
- Xanthosine <=> Xanthine. Xanthosine + Orthophosphate <=> Xanthine + alpha-D-Ribose 1-phosphate (R02297, EC 2.4.2.1). Catalysed by purine/pyrimidine-nucleoside phosphorylase: BFX80_04790.
- dGTP <=> dGMP. dGTP + H2O <=> dGMP + Diphosphate (R01855, EC 3.6.1.-). Catalysed by XTP/dITP diphosphohydrolase: BFX80_17230.
- dGTP <=> Deoxyguanosine. dGTP + H2O <=> Deoxyguanosine + Triphosphate (R01856, EC 3.1.5.1). Catalysed by dGTPase: BFX80_00335.
- Deoxyguanosine <=> dGMP. dGMP + H2O <=> Deoxyguanosine + Orthophosphate (R01968, EC 3.1.3.5). Catalysed by 5'/3'-nucleotidase: BFX80_04150; 5'-nucleotidase / UDP-sugar diphosphatase: ushA.
- Dihydrofolate <=> Folate. Dihydrofolate + NAD+ <=> Folate + NADH + H+ (R02235, EC 1.5.1.3). Catalysed by dihydrofolate reductase: BFX80_03955.
- Folate <=> Tetrahydrofolate. Tetrahydrofolate + 2 NAD+ <=> Folate + 2 NADH + 2 H+ (R00937, EC 1.5.1.3). Catalysed by dihydrofolate reductase: BFX80_03955.
- Tetrahydrofolate <=> 10-Formyltetrahydrofolate. 10-Formyltetrahydrofolate + H2O <=> Formate + Tetrahydrofolate (R00944, EC 3.5.1.10). Catalysed by formyltetrahydrofolate deformylase: BFX80_05415, BFX80_10250, BFX80_14890.
- Folinic acid <=> 5,10-Methenyltetrahydrofolate. ATP + Folinic acid + H+ <=> ADP + Orthophosphate + 5,10-Methenyltetrahydrofolate (R02301, EC 6.3.3.2). Catalysed by 5-formyltetrahydrofolate cyclo-ligase: BFX80_17055.
- Tetrahydrofolate <=> 10-Formyltetrahydrofolate. L-Methionyl-tRNA + 10-Formyltetrahydrofolate <=> Tetrahydrofolate + N-Formylmethionyl-tRNA (R03940, EC 2.1.2.9). Catalysed by methionyl-tRNA formyltransferase: BFX80_02635.
- Tetrahydrofolate <=> 5,10-Methenyltetrahydrofolate. 5'-Phosphoribosylglycinamide + 5,10-Methenyltetrahydrofolate + H2O <=> 5'-Phosphoribosyl-N-formylglycinamide + Tetrahydrofolate (R04326, EC 2.1.2.2). Catalysed by phosphoribosylglycinamide formyltransferase 1: BFX80_05880.
- Folate <=> Tetrahydrofolate. Tetrahydrofolate + 2 NADP+ <=> Folate + 2 NADPH + 2 H+ (R00940, EC 1.5.1.3). Catalysed by dihydrofolate reductase: BFX80_03955.
- Dihydrofolate <=> Folate. Dihydrofolate + NADP+ <=> Folate + NADPH + H+ (R02236, EC 1.5.1.3). Catalysed by dihydrofolate reductase: BFX80_03955.
- L-Methionine <=> Methanethiol. O-Acetyl-L-homoserine + Methanethiol <=> L-Methionine + Acetate (R00651, EC 2.5.1.49). Catalysed by O-acetylhomoserine (thiol)-lyase: BFX80_08300.
- Thiosulfate <=> Sulfite. Thiosulfate + Cyanide ion <=> Sulfite + Thiocyanate (R01931, EC 2.8.1.1). Catalysed by thiosulfate/3-mercaptopyruvate sulfurtransferase: BFX80_05785, BFX80_12635; thiosulfate sulfurtransferase: BFX80_02180.
- P1,P4-Bis(5'-adenosyl)tetraphosphate <=> ADP. P1,P4-Bis(5'-adenosyl)tetraphosphate + H2O <=> 2 ADP (R00125, EC 3.6.1.41). Catalysed by bis(5'-nucleosyl)-tetraphosphatase (symmetrical): BFX80_02175.
- AMP <=> Adenine. AMP + H2O <=> Adenine + D-Ribose 5-phosphate (R00182, EC 3.2.2.4). Catalysed by pyrimidine/purine-5'-nucleotide nucleosidase: BFX80_05930.
- Adenosine <=> Adenine. Adenosine + Orthophosphate <=> Adenine + alpha-D-Ribose 1-phosphate (R01561, EC 2.4.2.1). Catalysed by purine-nucleoside/S-methyl-5'-thioadenosine phosphorylase / adenosine deaminase: BFX80_01015; purine/pyrimidine-nucleoside phosphorylase: BFX80_04790.
- AMP <=> Adenine. AMP + Diphosphate <=> Adenine + 5-Phospho-alpha-D-ribose 1-diphosphate (R00190, EC 2.4.2.7). Catalysed by adenine phosphoribosyltransferase: BFX80_05300.
- ATP <=> AMP. ATP + H2O <=> AMP + Diphosphate (R00087, EC 3.6.1.9). Catalysed by nucleoside triphosphate diphosphatase: BFX80_12475.
- 3',5'-Cyclic AMP <=> AMP. 3',5'-Cyclic AMP + H2O <=> AMP (R00191, EC 3.1.4.53). Catalysed by 3',5'-cyclic-AMP phosphodiesterase: BFX80_05695.
- dATP <=> dADP. dATP + Pyruvate <=> dADP + Phosphoenolpyruvate (R01138, EC 2.7.1.40). Catalysed by pyruvate kinase: BFX80_12930.
- dADP <=> dAMP. ATP + dAMP <=> ADP + dADP (R01547, EC 2.7.4.3). Catalysed by adenylate kinase: BFX80_02510.
- dAMP <=> Deoxyadenosine. dAMP + H2O <=> Deoxyadenosine + Orthophosphate (R02088, EC 3.1.3.5). Catalysed by 5'/3'-nucleotidase: BFX80_04150; 5'-nucleotidase / UDP-sugar diphosphatase: ushA.
- L-Methionine <=> L-Methionine S-oxide. L-Methionine + Thioredoxin disulfide + H2O <=> L-Methionine S-oxide + Thioredoxin (R02025, EC 1.8.4.14). Catalysed by L-methionine (R)-S-oxide reductase: BFX80_05270.
- Cob(I)yrinate a,c diamide <=> Adenosyl cobyrinate a,c diamide. Cob(I)yrinate a,c diamide + ATP <=> Adenosyl cobyrinate a,c diamide + Triphosphate (R05220, EC 2.5.1.17). Catalysed by cob(I)alamin adenosyltransferase: BFX80_13270.
- 1-(5'-Phosphoribosyl)-5-amino-4-imidazolecarboxamide <=> 5-Amino-4-imidazolecarboxyamide. 1-(5'-Phosphoribosyl)-5-amino-4-imidazolecarboxamide + Diphosphate <=> 5-Amino-4-imidazolecarboxyamide + 5-Phospho-alpha-D-ribose 1-diphosphate (R04378, EC 2.4.2.7). Catalysed by adenine phosphoribosyltransferase: BFX80_05300.
- Hypoxanthine <=> Adenine. Adenine + H2O <=> Hypoxanthine + Ammonia (R01244, EC 3.5.4.2). Catalysed by adenine deaminase: BFX80_11585.
- IMP <=> Hypoxanthine. IMP + Diphosphate <=> Hypoxanthine + 5-Phospho-alpha-D-ribose 1-diphosphate (R01132, EC 2.4.2.8). Catalysed by hypoxanthine phosphoribosyltransferase: BFX80_12885.
- Dimethylallyl diphosphate <=> tRNA containing 6-isopentenyladenosine. Dimethylallyl diphosphate + tRNA adenine <=> Diphosphate + tRNA containing 6-isopentenyladenosine (R01122, EC 2.5.1.75). Catalysed by tRNA dimethylallyltransferase: BFX80_11880.
- 3-Methyl-2-oxobutanoic acid <=> L-Valine. L-Valine + Pyruvate <=> 3-Methyl-2-oxobutanoic acid + L-Alanine (R01215, EC 2.6.1.66). Catalysed by alanine-synthesizing transaminase: BFX80_03265.
- 3-Methyl-2-oxobutanoic acid <=> [Dihydrolipoyllysine-residue (2-methylpropanoyl)transferase] S-(2-methylpropanoyl)dihydrolipoyllysine. 3-Methyl-2-oxobutanoic acid + Enzyme N6-(lipoyl)lysine <=> [Dihydrolipoyllysine-residue (2-methylpropanoyl)transferase] S-(2-methylpropanoyl)dihydrolipoyllysine + CO2 (R01701, EC 1.2.4.4). Catalysed by 2-oxoisovalerate dehydrogenase E1 component subunit beta: BFX80_09270.
- 2-Oxobutanoate <=> 2-(alpha-Hydroxypropyl)thiamine diphosphate. 2-Oxobutanoate + Thiamin diphosphate <=> 2-(alpha-Hydroxypropyl)thiamine diphosphate + CO2 (R10996, EC 1.2.4.4). Catalysed by 2-oxoisovalerate dehydrogenase E1 component subunit beta: BFX80_09270.
- 2-(alpha-Hydroxypropyl)thiamine diphosphate <=> Enzyme N6-(S-propyldihydrolipoyl)lysine. 2-(alpha-Hydroxypropyl)thiamine diphosphate + Enzyme N6-(lipoyl)lysine <=> Enzyme N6-(S-propyldihydrolipoyl)lysine + Thiamin diphosphate (R10997, EC 1.2.4.4). Catalysed by 2-oxoisovalerate dehydrogenase E1 component subunit beta: BFX80_09270.
- (S)-3-Methyl-2-oxopentanoic acid <=> [Dihydrolipoyllysine-residue (2-methylpropanoyl)transferase] S-(2-methylbutanoyl)dihydrolipoyllysine. (S)-3-Methyl-2-oxopentanoic acid + Enzyme N6-(lipoyl)lysine <=> [Dihydrolipoyllysine-residue (2-methylpropanoyl)transferase] S-(2-methylbutanoyl)dihydrolipoyllysine + CO2 (R04225, EC 1.2.4.4). Catalysed by 2-oxoisovalerate dehydrogenase E1 component subunit beta: BFX80_09270.
- (S)-2-Methylbutanoyl-CoA <=> [Dihydrolipoyllysine-residue (2-methylpropanoyl)transferase] S-(2-methylbutanoyl)dihydrolipoyllysine. (S)-2-Methylbutanoyl-CoA + Enzyme N6-(dihydrolipoyl)lysine <=> CoA + [Dihydrolipoyllysine-residue (2-methylpropanoyl)transferase] S-(2-methylbutanoyl)dihydrolipoyllysine (R03174, EC 2.3.1.168). Catalysed by 2-oxoisovalerate dehydrogenase E2 component (dihydrolipoyl transacylase): BFX80_09265.
- D-Fructose <=> D-Fructose 6-phosphate. ATP + D-Fructose <=> ADP + D-Fructose 6-phosphate (R00760, EC 2.7.1.4). Catalysed by fructokinase: BFX80_03990.
- D-Fructose 1-phosphate <=> Glycerone phosphate. D-Fructose 1-phosphate <=> Glycerone phosphate + D-Glyceraldehyde (R02568, EC 4.1.2.13). Catalysed by fructose-bisphosphate aldolase, class II: BFX80_00365.
- D-Fructose 1-phosphate <=> D-Fructose 1,6-bisphosphate. ATP + D-Fructose 1-phosphate <=> ADP + D-Fructose 1,6-bisphosphate (R13203, EC 2.7.1.56). Catalysed by 1-phosphofructokinase: BFX80_03095.
- D-Fructose <=> D-Fructose 1-phosphate. Protein N(pi)-phospho-L-histidine + D-Fructose <=> Protein histidine + D-Fructose 1-phosphate (R03232, EC 2.7.1.202). Catalysed by fructose PTS system EIIBC or EIIC component: BFX80_03100.
- beta-D-Glucose <=> beta-D-Glucose 6-phosphate. ATP + beta-D-Glucose <=> ADP + beta-D-Glucose 6-phosphate (R01600, EC 2.7.1.2). Catalysed by glucokinase: BFX80_04005.
- CTP <=> CMP. CTP + H2O <=> CMP + Diphosphate (R00515, EC 3.6.1.9, 3.6.1.-). Catalysed by nucleoside triphosphate diphosphatase: BFX80_12475; nucleoside triphosphate pyrophosphatase: BFX80_13760.
- CMP <=> Cytosine. CMP + H2O <=> Cytosine + D-Ribose 5-phosphate (R00510, EC 3.2.2.10). Catalysed by pyrimidine/purine-5'-nucleotide nucleosidase: BFX80_05930.
- CMP <=> Cytidine. CMP + H2O <=> Cytidine + Orthophosphate (R00511, EC 3.1.3.5). Catalysed by 5'/3'-nucleotidase: BFX80_04150; 5'-nucleotidase / UDP-sugar diphosphatase: ushA.
- Uridine <=> Uracil. Uridine + H2O <=> Uracil + D-Ribose (R01080, EC 3.2.2.3, 3.2.2.8). Catalysed by pyrimidine-specific ribonucleoside hydrolase: BFX80_08360.
- Uracil <=> Cytosine. Cytosine + H2O <=> Uracil + Ammonia (R00974, EC 3.5.4.1). Catalysed by cytosine/creatinine deaminase: BFX80_12300.
- Cytidine <=> Cytosine. Cytidine + H2O <=> Cytosine + D-Ribose (R02137, EC 3.2.2.8). Catalysed by pyrimidine-specific ribonucleoside hydrolase: BFX80_08360.
- Cytidine <=> Cytosine. Cytidine + Orthophosphate <=> Cytosine + alpha-D-Ribose 1-phosphate (R02296, EC 2.4.2.2). Catalysed by purine/pyrimidine-nucleoside phosphorylase: BFX80_04790.
- CDP <=> CMP. ATP + CMP <=> ADP + CDP (R00512, EC 2.7.4.25). Catalysed by CMP/dCMP kinase: BFX80_03840.
- dCTP <=> dUTP. dCTP + H2O <=> dUTP + Ammonia (R02325, EC 3.5.4.13). Catalysed by dCTP deaminase: BFX80_05870.
- dUDP <=> dUMP. ATP + dUMP <=> ADP + dUDP (R02098, EC 2.7.4.9). Catalysed by dTMP kinase: BFX80_12665.
- Glutaconyl-1-CoA <=> Crotonoyl-CoA. Glutaconyl-1-CoA <=> Crotonoyl-CoA + CO2 (R03028, EC 1.3.8.6, 7.2.4.5). Catalysed by carboxybiotin decarboxylase: BFX80_01990.
